1203465.3 (emmamglass/ProbioticsAndWomensHealth): D-Glutamine and D-glutamate metabolism
Organism: Bacteroides timonensis AP1
4 reactions and 4 genes.
The model file names no subsystems; reactions are grouped by the subsystem or pathway that their identifiers have in BiGG, VMH, KEGG or MetaCyc, so a group may be only a fragment of its pathway.
The model names genes by KEGG entries, such as bis:DXK01_014590. These are probably homologs, not this organism's own genes.

1. D-Glutamine amidohydrolase (rxn01153_c), EC 3.5.1.2, 3.5.1.35, 3.5.1.38
   D-Glutamine + H2O -> NH3 + D-Glutamate  (cytosol)
   Genes: bis:DXK01_014590

2. UDP-N-acetylmuramoyl-L-alanine:D-glutamate ligase(ADP-forming) (rxn02008_c), EC 6.3.2.9
   UDP-N-acetylmuramoyl-L-alanine + D-Glutamate + ATP -> UDP-N-acetylmuramoyl-L-alanyl-D-glutamate + ADP + Phosphate + H+  (cytosol)
   Genes: bcel:BcellWH2_02380

3. Glutamate Racemase (rxn00193_c), EC 5.1.1.3
   L-Glutamate <-> D-Glutamate  (cytosol)
   Genes: bcel:BcellWH2_02154

4. UDP-N-acetylmuramate:L-alanine ligase (ADP-forming) (rxn02286_c), EC 6.3.2.8
   ATP + L-Alanine + UDP-MurNAc -> ADP + Phosphate + H+ + UDP-N-acetylmuramoyl-L-alanine  (cytosol)
   Genes: bcel:BcellWH2_02383

Genes: bcel:BcellWH2_02380, bis:DXK01_014590, bcel:BcellWH2_02154, bcel:BcellWH2_02383